reduced_model_S28 (LewisLabUCSD/iCHO3K): PYRUVATE METABOLISM
Organism: an organism or community that the file does not name
20 reactions and 33 genes.

reaction | equation | compartment | EC | gene rule | PMID
GLYOXm: hydroxyacylglutathione hydrolase, mitochondrial | h2o + (r)-s-lactoylglutathionate(1-) -> proton + reduced glutathione + (r)-lactate | mitochondrion | 3.1.2.6 | Hagh | -
LCADim: lactaldehyde dehydrogenase, mitochondrial | h2o + nicotinamide adenine dinucleotide + (s)-lactaldehyde -> 2 proton + nicotinamide adenine dinucleotide - reduced + (s)-lactate | mitochondrion | - | Aldh6a1 or Aldh5a1 or Aldh4a1 or Aldh18a1 or Aldh2 or Aldh1b1 | -
ME1m: malic enzyme (NAD), mitochondrial | nicotinamide adenine dinucleotide + (s)-malate(2-) -> pyruvate + nicotinamide adenine dinucleotide - reduced + co2 | mitochondrion | 1.1.1.38, 1.1.1.39 | Me2 | -
PCm: pyruvate carboxylase | pyruvate + atp c10h12n5o13p3 + bicarbonate -> proton + oxaloacetate + adp c10h12n5o10p2 + phosphate | mitochondrion | 6.4.1.1 | Pc | -
ME2: malic enzyme (NADP) | nicotinamide adenine dinucleotide phosphate + (s)-malate(2-) -> co2 + nicotinamide adenine dinucleotide phosphate - reduced + pyruvate | cytosol | 1.1.1.40 | Me1 | -
ME2m: malic enzyme (NADP), mitochondrial | nicotinamide adenine dinucleotide phosphate + (s)-malate(2-) -> pyruvate + co2 + nicotinamide adenine dinucleotide phosphate - reduced | mitochondrion | 1.1.1.40 | Me3 or Me2 | -
ALCD21_D: alcohol dehydrogenase (D-1,2-propanediol) | nicotinamide adenine dinucleotide + (r)-propane-1,2-diol -> proton + nicotinamide adenine dinucleotide - reduced + (r)-lactaldehyde | cytosol | 1.1.1.77 | LOC100767633 or LOC100756617 or LOC100760081 or LOC100767061 or Adh7 or Adh5 or Adhfe1 or LOC100773005 | -
ALCD22_D: alcohol dehydrogenase (D-lactaldehyde) | nicotinamide adenine dinucleotide + (r)-lactaldehyde -> proton + nicotinamide adenine dinucleotide - reduced + methylglyoxal | cytosol | - | LOC100767633 or LOC100756617 or LOC100760081 or LOC100767061 or Adh7 or Adh5 or Adhfe1 or LOC100773005 | -
ALR2: aldose reductase (methylglyoxal) | proton + nicotinamide adenine dinucleotide phosphate - reduced + methylglyoxal -> nicotinamide adenine dinucleotide phosphate + acetol cytosol | cytosol | 1.1.1, 1.1.1.- | LOC100751755 or Akr1b1 or Akr1a1 | -
ALR3: aldose reductase (acetol) | proton + nicotinamide adenine dinucleotide phosphate - reduced + acetol cytosol -> nicotinamide adenine dinucleotide phosphate + (s)-propane-1,2-diol | cytosol | - | LOC100751755 or Akr1b1 or Akr1a1 | -
ALCD21_L: alcohol dehydrogenase (L-1,2-propanediol) | nicotinamide adenine dinucleotide + (s)-propane-1,2-diol -> proton + nicotinamide adenine dinucleotide - reduced + (s)-lactaldehyde | cytosol | - | LOC100767633 or LOC100756617 or LOC100760081 or LOC100767061 or Adh7 or Adh5 or Adhfe1 or LOC100773005 | -
ALCD22_L: alcohol dehydrogenase (L-lactaldehyde) | nicotinamide adenine dinucleotide + (s)-lactaldehyde -> proton + nicotinamide adenine dinucleotide - reduced + methylglyoxal | cytosol | 1.1.1.21, 1.1.1.6, 1.1.1.78 | LOC100767633 or LOC100756617 or LOC100760081 or LOC100767061 or Adh7 or Adh5 or Adhfe1 or LOC100773005 | -
LALDO2x: D-Lactaldehyde:NAD+ 1-oxidoreductase | proton + nicotinamide adenine dinucleotide - reduced + methylglyoxal -> nicotinamide adenine dinucleotide + (r)-lactaldehyde | cytosol | 1.1.1.78, 1.1.1.79 | Akr1b1 | -
LALDO: D-Lactaldehyde:NAD+ oxidoreductase (glutathione-formylating) | nicotinamide adenine dinucleotide + reduced glutathione + (r)-lactaldehyde <-> proton + nicotinamide adenine dinucleotide - reduced + (r)-s-lactoylglutathionate(1-) | cytosol | - | Adh5 | -
GLYOX: hydroxyacylglutathione hydrolase | h2o + (r)-s-lactoylglutathionate(1-) -> proton + reduced glutathione + (r)-lactate | cytosol | 3.1.2.6 | Hagh | -
LCADi_D: lactaldehyde dehydrogenase | h2o + nicotinamide adenine dinucleotide + (r)-lactaldehyde -> 2 proton + nicotinamide adenine dinucleotide - reduced + (r)-lactate | cytosol | 1.2.1.23, 1.2.1.3 | LOC100756470 or Aldh1a3 or LOC100755596 or LOC100757658 or LOC100757371 or Aldh7a1 or Aldh9a1 or Aldh3b2 or Aldh1a2 | -
PPDOx: Propane-1,2-diol:NAD+ 1-oxidoreductase | proton + nicotinamide adenine dinucleotide - reduced + (r)-lactaldehyde -> nicotinamide adenine dinucleotide + (r)-propane-1,2-diol | cytosol | - | Akr1b1 | -
PPDOy: Propane-1,2-diol:NADP+ 1-oxidoreductase | proton + nicotinamide adenine dinucleotide phosphate - reduced + (r)-lactaldehyde -> nicotinamide adenine dinucleotide phosphate + (r)-propane-1,2-diol | cytosol | 1.1.1 | Akr1a1 or LOC100757262 or Akr1b8 or Akr1b1 | -
HMR_3855: Propane-1, 2-Diol:NAD+ 1-Oxidoreductase | proton + nicotinamide adenine dinucleotide phosphate - reduced + (s)-lactaldehyde -> nicotinamide adenine dinucleotide phosphate + (r)-propane-1,2-diol | cytosol | - | Akr1b1 or Akr1b8 | -
LCADi: lactaldehyde dehydrogenase | h2o + nicotinamide adenine dinucleotide + (s)-lactaldehyde -> 2 proton + nicotinamide adenine dinucleotide - reduced + (s)-lactate | cytosol | 1.2.1.22 | LOC100756470 or Aldh1a3 or LOC100755596 or LOC100757658 or LOC100757371 or Aldh7a1 or Aldh9a1 or Aldh3b2 or Aldh1a2 | -

Genes: LOC100767633, LOC100756617, LOC100760081, LOC100767061, Adh7, Adh5, Adhfe1, LOC100773005, LOC100751755, Akr1b1, Akr1a1, Hagh, Akr1b8, LOC100756470, Aldh1a3, LOC100755596, LOC100757658, LOC100757371, Aldh7a1, Aldh9a1, Aldh3b2, Aldh1a2, Aldh6a1, Aldh5a1, Aldh4a1, Aldh18a1, Aldh2, Aldh1b1, Me2, Me1, Me3, Pc, LOC100757262